AGORA2 Bacteroides sp 14 A: Histidine metabolism
Organism: Bacteroides sp 14 A
13 reactions and 12 genes.

1. ATP phosphoribosyltransferase (ATPPRT), EC 2.4.2.17
   ATP + 5-Phospho-alpha-D-ribose 1-diphosphate -> Diphosphate + 1-(5-Phosphoribosyl)-ATP  (cytosol)
   Genes: K429_RS0106435

2. phosphoribosyl-ATP pyrophosphatase (PRATPP), EC 3.6.1.31
   H2O + 1-(5-Phosphoribosyl)-ATP -> H+ + Diphosphate + 1-(5-Phosphoribosyl)-AMP  (cytosol)
   Genes: K429_RS0128020 and K429_RS0128020

3. phosphoribosyl-AMP cyclohydrolase (PRAMPC), EC 3.5.4.19
   H2O + 1-(5-Phosphoribosyl)-AMP -> 1-(5-Phosphoribosyl)-5-[(5-phosphoribosylamino)methylideneamino]imidazole-4-carboxamide  (cytosol)
   Genes: K429_RS0128020 and K429_RS0128020

4. 1-(5-phosphoribosyl)-5-[(5-phosphoribosylamino)methylideneamino)imidazole-4-carboxamide isomerase (PRMICI), EC 5.3.1.16
   1-(5-Phosphoribosyl)-5-[(5-phosphoribosylamino)methylideneamino]imidazole-4-carboxamide <-> 5-[(5-phospho-1-deoxyribulos-1-ylamino)methylideneamino]-1-(5-phosphoribosyl)imidazole-4-carboxamide  (cytosol)
   Genes: K429_RS0128030

5. Imidazole-glycerol-3-phosphate synthase (IG3PS), EC 2.4.2.-
   L-glutamine + 5-[(5-phospho-1-deoxyribulos-1-ylamino)methylideneamino]-1-(5-phosphoribosyl)imidazole-4-carboxamide -> 5-Amino-1-(5-Phospho-D-ribosyl)imidazole-4-carboxamide + D-erythro-1-(Imidazol-4-yl)glycerol 3-phosphate + L-glutamate + H+  (cytosol)
   Genes: K429_RS0128035 and K429_RS0128025

6. imidazoleglycerol-phosphate dehydratase (IGPDH), EC 4.2.1.19
   D-erythro-1-(Imidazol-4-yl)glycerol 3-phosphate -> H2O + 3-(Imidazol-4-yl)-2-oxopropyl phosphate  (cytosol)
   Genes: K429_RS0106450

7. Histidinol-phosphate aminotransferase (EC 2.6.1.9) (HSTPTr)
   2-Oxoglutarate + L-Histidinol phosphate <-> L-glutamate + 3-(Imidazol-4-yl)-2-oxopropyl phosphate  (cytosol)
   Genes: unknown gene and K429_RS0106445

8. histidinol-phosphatase (HISTP), EC 3.1.3.15
   H2O + L-Histidinol phosphate -> L-Histidinol + phosphate  (cytosol)
   Genes: K429_RS0106450

9. L-histidinol:NAD+ oxidoreductase (HISTDOX)
   L-Histidinol + NAD+ <-> H+ + L-Histidinal + NADH  (cytosol)
   Genes: K429_RS0106440

10. L-histidinal:NAD+ oxidoreductase (HISTLOX)
   H2O + L-Histidinal + NAD+ -> 2 H+ + L-histidine + NADH  (cytosol)
   Genes: K429_RS0106440

11. Histidase (HISD), EC 4.3.1.3
   L-histidine -> Ammonium + Urocanate  (cytosol)
   Genes: K429_RS0113715 or K429_RS0116680

12. Urocanase (URCN), EC 4.2.1.49
   H2O + Urocanate -> 4-Imidazolone-5-propanoate  (cytosol)
   Genes: K429_RS0113695

13. Imidazolonepropionase (IZPN), EC 3.5.2.7
   4-Imidazolone-5-propanoate + H2O -> N-Formimidoyl-L-glutamate + H+  (cytosol)
   Genes: K429_RS0113705

Genes: K429_RS0106435, K429_RS0113715, K429_RS0116680, K429_RS0106440, K429_RS0106450, K429_RS0106445, K429_RS0128035, K429_RS0128025, K429_RS0113705, K429_RS0128020, K429_RS0128030, K429_RS0113695